A KEGG organism pathway
Organism: Paraflavitalea soli (Prokaryotes > Bacteria > Bacteroidota > Paraflavitalea) (part 3 of 7)
Derived from the reference map by orthology, which does not show that the pathway is active here.

Reaction sequence 38
Step 1: L-Ornithine <=> L-Glutamate 5-semialdehyde. L-Ornithine + 2-Oxoglutarate <=> L-Glutamate 5-semialdehyde + L-Glutamate (R00667, EC 2.6.1.13). Catalysed by ornithine--oxo-acid transaminase: rocD (D3H65_01865).
Step 2: L-Glutamate 5-semialdehyde <=> (S)-1-Pyrroline-5-carboxylate. L-Glutamate 5-semialdehyde <=> (S)-1-Pyrroline-5-carboxylate + H2O (R03314). Non-enzymatic.
Step 3: (S)-1-Pyrroline-5-carboxylate <=> L-Proline. L-Proline + NAD+ <=> (S)-1-Pyrroline-5-carboxylate + NADH + H+ (R01248, EC 1.5.1.2). Catalysed by pyrroline-5-carboxylate reductase: proC (D3H65_14785). Alternatively: L-Proline + NADP+ <=> (S)-1-Pyrroline-5-carboxylate + NADPH + H+ (R01251, EC 1.5.1.2). Catalysed by pyrroline-5-carboxylate reductase: proC.
Step 4: L-Proline <=> (S)-1-Pyrroline-5-carboxylate. L-Proline + Quinone <=> (S)-1-Pyrroline-5-carboxylate + Hydroquinone (R01253, EC 1.5.5.2). Catalysed by proline dehydrogenase: D3H65_31475.

Reaction sequence 39
Step 1: Sedoheptulose 7-phosphate <=> D-glycero-alpha-D-manno-Heptose 7-phosphate (R09769, EC 5.3.1.28). Catalysed by D-sedoheptulose 7-phosphate isomerase: D3H65_10790.
Step 2: D-glycero-alpha-D-manno-Heptose 7-phosphate <=> D-glycero-alpha-D-manno-Heptose 1,7-bisphosphate. D-glycero-alpha-D-manno-Heptose 7-phosphate + ATP <=> D-glycero-alpha-D-manno-Heptose 1,7-bisphosphate + ADP (R09770, EC 2.7.1.168). Catalysed by D-glycero-alpha-D-manno-heptose-7-phosphate kinase: D3H65_10785.
Step 3: D-glycero-alpha-D-manno-Heptose 1,7-bisphosphate <=> D-glycero-alpha-D-manno-Heptose 1-phosphate. D-glycero-alpha-D-manno-Heptose 1,7-bisphosphate + H2O <=> D-glycero-alpha-D-manno-Heptose 1-phosphate + Orthophosphate (R09771, EC 3.1.3.83). Catalysed by D-glycero-D-manno-heptose 1,7-bisphosphate phosphatase: D3H65_10800.
Step 4: D-glycero-alpha-D-manno-Heptose 1-phosphate <=> GDP-D-glycero-alpha-D-manno-heptose. D-glycero-alpha-D-manno-Heptose 1-phosphate + GTP <=> GDP-D-glycero-alpha-D-manno-heptose + Diphosphate (R09772, EC 2.7.7.71). Catalysed by D-glycero-alpha-D-manno-heptose 1-phosphate guanylyltransferase: D3H65_10795.

Reaction sequence 40
Step 1: UDP-N-acetyl-alpha-D-glucosamine <=> UDP-N-acetyl-2-amino-2-deoxy-D-glucuronate. UDP-N-acetyl-alpha-D-glucosamine + 2 NAD+ + H2O <=> UDP-N-acetyl-2-amino-2-deoxy-D-glucuronate + 2 NADH + 2 H+ (R00421, EC 1.1.1.136). Catalysed by UDP-N-acetyl-D-glucosamine/UDP-N-acetyl-D-galactosamine dehydrogenase: D3H65_16390.
Step 2: UDP-N-acetyl-2-amino-2-deoxy-D-glucuronate <=> UDP-N-acetyl-D-galactosaminuronic acid (R08706, EC 5.1.3.45). Catalysed by UDP-N-acetylglucosamine/UDP-N-acetyl-alpha-D-glucosaminouronate 4-epimerase: D3H65_16950.
Step 3: From the substrate of step 1: UDP-N-acetyl-alpha-D-glucosamine <=> UDP-N-acetyl-D-galactosamine (R00418, EC 5.1.3.7). Catalysed by UDP-N-acetylglucosamine/UDP-N-acetyl-alpha-D-glucosaminouronate 4-epimerase: D3H65_16950.
Step 4: UDP-N-acetyl-D-galactosamine <=> UDP-N-acetyl-D-galactosaminuronic acid. UDP-N-acetyl-D-galactosamine + 2 NAD+ + H2O <=> UDP-N-acetyl-D-galactosaminuronic acid + 2 NADH + 2 H+ (R06894, EC 1.1.1.-). Catalysed by UDP-N-acetyl-D-glucosamine/UDP-N-acetyl-D-galactosamine dehydrogenase: D3H65_16390.

Reaction sequence 41
Step 1: Lycopene <=> gamma-Carotene (R05341, EC 5.5.1.19). Catalysed by lycopene beta-cyclase: D3H65_25870.
Step 2: gamma-Carotene <=> beta-Carotene (R03824, EC 5.5.1.19). Catalysed by lycopene beta-cyclase: D3H65_25870.
Step 3: beta-Carotene => beta-Cryptoxanthin. beta-Carotene + 2 Reduced ferredoxin + H+ + Oxygen <=> beta-Cryptoxanthin + 2 Oxidized ferredoxin + H2O (R07558, EC 1.14.15.24). Catalysed by beta-carotene 3-hydroxylase: D3H65_25865.
Step 4: beta-Cryptoxanthin => Zeaxanthin. beta-Cryptoxanthin + 2 Reduced ferredoxin + H+ + Oxygen <=> Zeaxanthin + 2 Oxidized ferredoxin + H2O (R07559, EC 1.14.15.24). Catalysed by beta-carotene 3-hydroxylase: D3H65_25865.

Reaction sequence 42
Step 1: Dimethylallyl diphosphate + Isopentenyl diphosphate <=> Geranyl diphosphate. Dimethylallyl diphosphate + Isopentenyl diphosphate <=> Diphosphate + Geranyl diphosphate (R01658, EC 2.5.1.1). Catalysed by geranylgeranyl diphosphate synthase, type II: D3H65_13680.
Step 2: Geranyl diphosphate + Isopentenyl diphosphate <=> trans,trans-Farnesyl diphosphate. Geranyl diphosphate + Isopentenyl diphosphate <=> Diphosphate + trans,trans-Farnesyl diphosphate (R02003, EC 2.5.1.10). Catalysed by geranylgeranyl diphosphate synthase, type II: D3H65_13680.
Step 3: trans,trans-Farnesyl diphosphate + Isopentenyl diphosphate <=> Geranylgeranyl diphosphate. trans,trans-Farnesyl diphosphate + Isopentenyl diphosphate <=> Diphosphate + Geranylgeranyl diphosphate (R02061, EC 2.5.1.29). Catalysed by geranylgeranyl diphosphate synthase, type II: D3H65_13680.

Reaction sequence 43
Step 1: L-Glutamate <=> L-Glutamyl 5-phosphate. ATP + L-Glutamate <=> ADP + L-Glutamyl 5-phosphate (R00239, EC 2.7.2.11). Catalysed by glutamate 5-kinase: proB (D3H65_00150).
Step 2: L-Glutamyl 5-phosphate <=> L-Glutamate 5-semialdehyde. L-Glutamate 5-semialdehyde + Orthophosphate + NADP+ <=> L-Glutamyl 5-phosphate + NADPH + H+ (R03313, EC 1.2.1.41). Catalysed by glutamate-5-semialdehyde dehydrogenase: D3H65_00145.
Step 3: L-Glutamate 5-semialdehyde <=> (S)-1-Pyrroline-5-carboxylate. L-Glutamate 5-semialdehyde <=> (S)-1-Pyrroline-5-carboxylate + H2O (R03314). Non-enzymatic.
Step 4: (S)-1-Pyrroline-5-carboxylate <=> L-Proline. Reaction R01251 (proC), as in step 3 of reaction sequence 38.

Reaction sequence 44
Step 1: Pyruvate + Thiamin diphosphate => 2-(alpha-Hydroxyethyl)thiamine diphosphate. Pyruvate + Thiamin diphosphate <=> 2-(alpha-Hydroxyethyl)thiamine diphosphate + CO2 (R00014, EC 1.2.4.1, 2.2.1.6). Catalysed by pyruvate dehydrogenase E1 component subunit alpha: pdhA (D3H65_10915); pyruvate dehydrogenase E1 component subunit beta: D3H65_07480; acetolactate synthase I/II/III large subunit: ilvB; acetolactate synthase I/III small subunit: ilvN.
Step 2: 2-(alpha-Hydroxyethyl)thiamine diphosphate + Enzyme N6-(lipoyl)lysine <=> [Dihydrolipoyllysine-residue acetyltransferase] S-acetyldihydrolipoyllysine + Thiamin diphosphate (R03270, EC 1.2.4.1). Catalysed by pyruvate dehydrogenase E1 component subunit alpha: pdhA; pyruvate dehydrogenase E1 component subunit beta: D3H65_07480.
Step 3: [Dihydrolipoyllysine-residue acetyltransferase] S-acetyldihydrolipoyllysine => Acetyl-CoA + Enzyme N6-(dihydrolipoyl)lysine. Acetyl-CoA + Enzyme N6-(dihydrolipoyl)lysine <=> CoA + [Dihydrolipoyllysine-residue acetyltransferase] S-acetyldihydrolipoyllysine (R02569, EC 2.3.1.12). Catalysed by pyruvate dehydrogenase E2 component (dihydrolipoyllysine-residue acetyltransferase): D3H65_27555.
- Alternative to steps 1-3: Pyruvate <=> Acetyl-CoA. Pyruvate + CoA + NAD+ <=> Acetyl-CoA + CO2 + NADH + H+ (R00209, EC 1.2.1.104). Catalysed by pyruvate dehydrogenase E1 component subunit alpha: pdhA; pyruvate dehydrogenase E1 component subunit beta: D3H65_07480; dihydrolipoyl dehydrogenase: lpdA; pyruvate dehydrogenase E2 component (dihydrolipoyllysine-residue acetyltransferase): D3H65_27555. Alternatively: 2 Reduced ferredoxin + Acetyl-CoA + CO2 + 2 H+ <=> 2 Oxidized ferredoxin + Pyruvate + CoA (R01196, EC 1.2.7.11). Catalysed by 2-oxoglutarate/2-oxoacid ferredoxin oxidoreductase subunit alpha: D3H65_24850; 2-oxoglutarate/2-oxoacid ferredoxin oxidoreductase subunit beta: D3H65_22195.
Step 4: Enzyme N6-(dihydrolipoyl)lysine <=> Enzyme N6-(lipoyl)lysine. Reaction R07618 (lpdA), as in step 6 of reaction sequence 2.

Reaction sequence 45
Step 1: Phosphatidylethanolamine <=> Phosphatidyl-N-methylethanolamine. S-Adenosyl-L-methionine + Phosphatidylethanolamine <=> S-Adenosyl-L-homocysteine + Phosphatidyl-N-methylethanolamine (R02056, EC 2.1.1.17). Catalysed by phosphatidylethanolamine/phosphatidyl-N-methylethanolamine N-methyltransferase: D3H65_15785.
Step 2: Phosphatidyl-N-methylethanolamine <=> Phosphatidyl-N-dimethylethanolamine. S-Adenosyl-L-methionine + Phosphatidyl-N-methylethanolamine <=> S-Adenosyl-L-homocysteine + Phosphatidyl-N-dimethylethanolamine (R03424, EC 2.1.1.71). Catalysed by phosphatidylethanolamine/phosphatidyl-N-methylethanolamine N-methyltransferase: D3H65_15785.
Step 3: Phosphatidyl-N-dimethylethanolamine <=> Phosphatidylcholine. S-Adenosyl-L-methionine + Phosphatidyl-N-dimethylethanolamine <=> S-Adenosyl-L-homocysteine + Phosphatidylcholine (R01320, EC 2.1.1.71). Catalysed by phosphatidylethanolamine/phosphatidyl-N-methylethanolamine N-methyltransferase: D3H65_15785.

Reaction sequence 46
Step 1: Phosphatidate <=> CDP-diacylglycerol. CTP + Phosphatidate <=> Diphosphate + CDP-diacylglycerol (R01799, EC 2.7.7.41). Catalysed by phosphatidate cytidylyltransferase: D3H65_21605.
Step 2: CDP-diacylglycerol <=> Phosphatidylserine. CDP-diacylglycerol + L-Serine <=> CMP + Phosphatidylserine (R01800, EC 2.7.8.8). Catalysed by CDP-diacylglycerol---serine O-phosphatidyltransferase: pssA (D3H65_27940).
Step 3: Phosphatidylserine <=> Phosphatidylethanolamine. Phosphatidylserine <=> Phosphatidylethanolamine + CO2 (R02055, EC 4.1.1.65). Catalysed by phosphatidylserine decarboxylase: D3H65_21600.

Reaction sequence 47
Step 1: D-Fructose 6-phosphate <=> D-Mannose 6-phosphate. D-Mannose 6-phosphate <=> D-Fructose 6-phosphate (R00772, EC 5.3.1.8). Catalysed by mannose-6-phosphate isomerase: manA (D3H65_14210).
Step 2: D-Mannose 6-phosphate <=> D-Mannose 1-phosphate (R01818, EC 5.4.2.8). Catalysed by phosphomannomutase: glmM (D3H65_31360).
Step 3: D-Mannose 1-phosphate <=> GDP-mannose. GTP + D-Mannose 1-phosphate <=> Diphosphate + GDP-mannose (R00885, EC 2.7.7.13). Catalysed by mannose-1-phosphate guanylyltransferase: D3H65_22735.

Reaction sequence 48
Step 1: L-Serine + L-Homocysteine <=> L-Cystathionine. L-Serine + L-Homocysteine <=> L-Cystathionine + H2O (R01290, EC 4.2.1.22). Catalysed by cystathionine beta-synthase: D3H65_30885.
Step 2: L-Cystathionine <=> L-Cysteine. L-Cystathionine + H2O <=> L-Cysteine + Ammonia + 2-Oxobutanoate (R01001, EC 4.4.1.1). Catalysed by cystathionine gamma-lyase: D3H65_21730.

Reaction sequence 49
Step 1: GDP-mannose <=> GDP-4-dehydro-6-deoxy-D-mannose. GDP-mannose <=> GDP-4-dehydro-6-deoxy-D-mannose + H2O (R00888, EC 4.2.1.47). Catalysed by GDPmannose 4,6-dehydratase: D3H65_08390, gmd (D3H65_25445).
Step 2: GDP-4-dehydro-6-deoxy-D-mannose <=> GDP-L-fucose. GDP-L-fucose + NADP+ <=> GDP-4-dehydro-6-deoxy-D-mannose + NADPH + H+ (R05692, EC 1.1.1.271). Catalysed by GDP-L-fucose synthase: D3H65_25450.

Reaction sequence 50 (genes listed for only part of it)
Step 1: GTP <=> Formamidopyrimidine nucleoside triphosphate. GTP + H2O <=> Formamidopyrimidine nucleoside triphosphate (R00428, EC 3.5.4.16). Catalysed by GTP cyclohydrolase IA: D3H65_20290, folE (D3H65_29225).
Step 2: Formamidopyrimidine nucleoside triphosphate <=> 2,5-Diaminopyrimidine nucleoside triphosphate. Formamidopyrimidine nucleoside triphosphate + H2O <=> 2,5-Diaminopyrimidine nucleoside triphosphate + Formate (R05046, EC 3.5.4.16). Catalysed by GTP cyclohydrolase IA: D3H65_20290, folE.
Step 3: 2,5-Diaminopyrimidine nucleoside triphosphate <=> 2,5-Diamino-6-(5'-triphosphoryl-3',4'-trihydroxy-2'-oxopentyl)-amino-4-oxopyrimidine (R05048, EC 3.5.4.16). Catalysed by GTP cyclohydrolase IA: D3H65_20290, folE.
Step 4: 2,5-Diamino-6-(5'-triphosphoryl-3',4'-trihydroxy-2'-oxopentyl)-amino-4-oxopyrimidine <=> 7,8-Dihydroneopterin 3'-triphosphate. 7,8-Dihydroneopterin 3'-triphosphate + H2O <=> 2,5-Diamino-6-(5'-triphosphoryl-3',4'-trihydroxy-2'-oxopentyl)-amino-4-oxopyrimidine (R04639, EC 3.5.4.16). Catalysed by GTP cyclohydrolase IA: D3H65_20290, folE.
Step 5: 7,8-Dihydroneopterin 3'-triphosphate <=> Dihydroneopterin phosphate. Reaction R04638. No gene is listed for this step.
Step 6: Dihydroneopterin phosphate <=> 7,8-Dihydroneopterin. Reaction R04621. No gene is listed for this step.
Step 7: 7,8-Dihydroneopterin <=> 6-(Hydroxymethyl)-7,8-dihydropterin. 7,8-Dihydroneopterin <=> Glycolaldehyde + 6-(Hydroxymethyl)-7,8-dihydropterin (R03504, EC 4.1.2.25). Catalysed by 7,8-dihydroneopterin aldolase/epimerase/oxygenase: D3H65_13755.
Step 8: 6-(Hydroxymethyl)-7,8-dihydropterin <=> 6-Hydroxymethyl-7,8-dihydropterin diphosphate. ATP + 6-(Hydroxymethyl)-7,8-dihydropterin <=> AMP + 6-Hydroxymethyl-7,8-dihydropterin diphosphate (R03503, EC 2.7.6.3). Catalysed by 2-amino-4-hydroxy-6-hydroxymethyldihydropteridine diphosphokinase: folK (D3H65_15275).
Step 9: From the product of step 7: 6-(Hydroxymethyl)-7,8-dihydropterin <=> Dihydropteroate. 6-(Hydroxymethyl)-7,8-dihydropterin + 4-Aminobenzoate <=> Dihydropteroate + H2O (R03066, EC 2.5.1.15). Catalysed by dihydropteroate synthase: folP (D3H65_07795).
Step 10: From the product of step 8: 6-Hydroxymethyl-7,8-dihydropterin diphosphate <=> Dihydropteroate. 6-Hydroxymethyl-7,8-dihydropterin diphosphate + 4-Aminobenzoate <=> Diphosphate + Dihydropteroate (R03067, EC 2.5.1.15). Catalysed by dihydropteroate synthase: folP.
Step 11: Dihydropteroate <=> Dihydrofolate. ATP + Dihydropteroate + L-Glutamate <=> ADP + Orthophosphate + Dihydrofolate (R02237, EC 6.3.2.12, 6.3.2.17). Catalysed by dihydrofolate synthase / folylpolyglutamate synthase: D3H65_10890.
Step 12: Dihydrofolate <=> Tetrahydrofolate. Tetrahydrofolate + NAD+ <=> Dihydrofolate + NADH + H+ (R00936, EC 1.5.1.3). Catalysed by dihydrofolate reductase: D3H65_31615. Alternatively: Tetrahydrofolate + NADP+ <=> Dihydrofolate + NADPH + H+ (R00939, EC 1.5.1.3). Catalysed by dihydrofolate reductase: D3H65_31615.

Reaction sequence 51 (genes listed for only part of it)
Step 1: Acetyl-CoA <=> Pyruvate. Reaction R01196 (D3H65_24850, D3H65_22195), as in the alternative to steps 1-3 of reaction sequence 44.
Step 2: Pyruvate <=> Phosphoenolpyruvate. ATP + Pyruvate + H2O <=> AMP + Phosphoenolpyruvate + Orthophosphate (R00199, EC 2.7.9.2). Catalysed by pyruvate, water dikinase: D3H65_02440, D3H65_08655.
Step 3: Phosphoenolpyruvate <=> Oxaloacetate. Orthophosphate + Oxaloacetate <=> H2O + Phosphoenolpyruvate + CO2 (R00345, EC 4.1.1.31). Catalysed by phosphoenolpyruvate carboxylase: D3H65_29095.
Step 4: Oxaloacetate <=> (S)-Malate. Reaction R00342 (mdh), as in step 10 of reaction sequence 2.
Step 5: (S)-Malate <=> Fumarate. Reaction R01082 (fumC), as in step 9 of reaction sequence 2.
Step 6: Fumarate <=> Succinate. Reaction R02164 (D3H65_13850, D3H65_13845, D3H65_13855), as in step 8 of reaction sequence 2.
Step 7: Succinate <=> Succinyl-CoA. Reaction R00405 (D3H65_18300, D3H65_32105), as in step 7 of reaction sequence 2.
Step 8: Succinyl-CoA <=> 2-Oxoglutarate. Reaction R01197 (D3H65_24850, D3H65_22195), as in the alternative to steps 4-5 of reaction sequence 2.
Step 9: 2-Oxoglutarate <=> Isocitrate. Reaction R00267 (D3H65_20045, D3H65_26230), as in step 3 of reaction sequence 2.
Step 10: Isocitrate <=> cis-Aconitate. Reaction R01900 (D3H65_19985), as in step 2 of reaction sequence 2.
Step 11: cis-Aconitate <=> Citrate. Reaction R01325 (D3H65_19985), as in step 2 of reaction sequence 2.
Step 12: Citrate <=> (3S)-Citryl-CoA. Reaction R01322. No gene is listed for this step.
Step 13: (3S)-Citryl-CoA <=> Oxaloacetate + Acetyl-CoA. Reaction R00354. No gene is listed for this step.

Reaction sequence 52 (genes listed for only part of it)
Step 1: UDP-N-acetyl-alpha-D-glucosamine <=> UDP-3-O-(3-hydroxytetradecanoyl)-N-acetylglucosamine. (3R)-3-Hydroxytetradecanoyl-[acyl-carrier protein] + UDP-N-acetyl-alpha-D-glucosamine <=> Acyl-carrier protein + UDP-3-O-(3-hydroxytetradecanoyl)-N-acetylglucosamine (R04567, EC 2.3.1.129). Catalysed by UDP-N-acetylglucosamine acyltransferase: D3H65_27085.
Step 2: UDP-3-O-(3-hydroxytetradecanoyl)-N-acetylglucosamine <=> UDP-3-O-(3-hydroxytetradecanoyl)-D-glucosamine. UDP-3-O-(3-hydroxytetradecanoyl)-N-acetylglucosamine + H2O <=> UDP-3-O-(3-hydroxytetradecanoyl)-D-glucosamine + Acetate (R04587, EC 3.5.1.108). Catalysed by UDP-3-O-[3-hydroxymyristoyl] N-acetylglucosamine deacetylase / 3-hydroxyacyl-[acyl-carrier-protein] dehydratase: D3H65_27090.
Step 3: UDP-3-O-(3-hydroxytetradecanoyl)-D-glucosamine <=> UDP-2,3-bis(3-hydroxytetradecanoyl)glucosamine. UDP-3-O-(3-hydroxytetradecanoyl)-D-glucosamine + (3R)-3-Hydroxytetradecanoyl-[acyl-carrier protein] <=> UDP-2,3-bis(3-hydroxytetradecanoyl)glucosamine + Acyl-carrier protein (R04550, EC 2.3.1.191). Catalysed by UDP-3-O-[3-hydroxymyristoyl] glucosamine N-acyltransferase: D3H65_21555, lpxD (D3H65_27095), lpxD (D3H65_29720).
Step 4: UDP-2,3-bis(3-hydroxytetradecanoyl)glucosamine <=> Lipid X. UDP-2,3-bis(3-hydroxytetradecanoyl)glucosamine + H2O <=> UMP + Lipid X (R04549, EC 3.6.1.54). Catalysed by UDP-2,3-diacylglucosamine hydrolase: D3H65_20755.
Step 5: UDP-2,3-bis(3-hydroxytetradecanoyl)glucosamine + Lipid X <=> Lipid A disaccharide. UDP-2,3-bis(3-hydroxytetradecanoyl)glucosamine + Lipid X <=> UDP + Lipid A disaccharide (R04606, EC 2.4.1.182). Catalysed by lipid-A-disaccharide synthase: D3H65_18855.
Step 6: Lipid A disaccharide <=> 2,3,2'3'-Tetrakis(3-hydroxytetradecanoyl)-D-glucosaminyl-1,6-beta-D-glucosamine 1,4'-bisphosphate. ATP + Lipid A disaccharide <=> ADP + 2,3,2'3'-Tetrakis(3-hydroxytetradecanoyl)-D-glucosaminyl-1,6-beta-D-glucosamine 1,4'-bisphosphate (R04657, EC 2.7.1.130). Catalysed by tetraacyldisaccharide 4'-kinase: lpxK (D3H65_13725).
Step 7: 2,3,2'3'-Tetrakis(3-hydroxytetradecanoyl)-D-glucosaminyl-1,6-beta-D-glucosamine 1,4'-bisphosphate <=> 3-Deoxy-D-manno-octulosonyl-lipid IV(A). 2,3,2'3'-Tetrakis(3-hydroxytetradecanoyl)-D-glucosaminyl-1,6-beta-D-glucosamine 1,4'-bisphosphate + CMP-3-deoxy-D-manno-octulosonate <=> 3-Deoxy-D-manno-octulosonyl-lipid IV(A) + CMP (R04658, EC 2.4.99.12). Catalysed by 3-deoxy-D-manno-octulosonic-acid transferase: D3H65_16410.
Step 8: 3-Deoxy-D-manno-octulosonyl-lipid IV(A) <=> KDO2-lipid IVA. 3-Deoxy-D-manno-octulosonyl-lipid IV(A) + CMP-3-deoxy-D-manno-octulosonate <=> KDO2-lipid IVA + CMP (R05074, EC 2.4.99.13). Catalysed by 3-deoxy-D-manno-octulosonic-acid transferase: D3H65_16410.
Step 9: KDO2-lipid IVA <=> Lauroyl-KDO2-lipid IV(A). Dodecanoyl-[acyl-carrier protein] + KDO2-lipid IVA <=> Lauroyl-KDO2-lipid IV(A) + Acyl-carrier protein (R05146, EC 2.3.1.241). Catalysed by Kdo2-lipid IVA lauroyltransferase/acyltransferase: D3H65_20415, D3H65_24980.
Step 10: Lauroyl-KDO2-lipid IV(A) <=> KDO2-lipid A. Reaction R05075. No gene is listed for this step.

Reaction sequence 53 (genes listed for only part of it)
Step 1: L-Aspartate <=> 4-Phospho-L-aspartate. Reaction R00480 (D3H65_11375, D3H65_16535, D3H65_29100), as in step 1 of reaction sequence 10.
Step 2: 4-Phospho-L-aspartate <=> L-Aspartate 4-semialdehyde. Reaction R02291 (D3H65_24295), as in step 2 of reaction sequence 10.
Step 3: L-Aspartate 4-semialdehyde <=> (2S,4S)-4-Hydroxy-2,3,4,5-tetrahydrodipicolinate. Reaction R10147 (D3H65_16070), as in step 3 of reaction sequence 10.
Step 4: (2S,4S)-4-Hydroxy-2,3,4,5-tetrahydrodipicolinate <=> 2,3,4,5-Tetrahydrodipicolinate. Reaction R04198 (dapB), as in step 4 of reaction sequence 10. Alternatively: Reaction R04199 (dapB), as in step 4 of reaction sequence 10.
Step 5: 2,3,4,5-Tetrahydrodipicolinate <=> N-Succinyl-2-L-amino-6-oxoheptanedioate. Succinyl-CoA + 2,3,4,5-Tetrahydrodipicolinate + H2O <=> CoA + N-Succinyl-2-L-amino-6-oxoheptanedioate (R04365, EC 2.3.1.117). Catalysed by 2,3,4,5-tetrahydropyridine-2,6-dicarboxylate N-succinyltransferase: D3H65_30420.
Step 6: N-Succinyl-2-L-amino-6-oxoheptanedioate <=> N-Succinyl-LL-2,6-diaminoheptanedioate. N-Succinyl-LL-2,6-diaminoheptanedioate + 2-Oxoglutarate <=> N-Succinyl-2-L-amino-6-oxoheptanedioate + L-Glutamate (R04475, EC 2.6.1.17). Catalysed by acetylornithine/N-succinyldiaminopimelate aminotransferase: D3H65_20710.
Step 7: N-Succinyl-LL-2,6-diaminoheptanedioate <=> LL-2,6-Diaminoheptanedioate. Reaction R02734. No gene is listed for this step.
Step 8: LL-2,6-Diaminoheptanedioate <=> meso-2,6-Diaminoheptanedioate. Reaction R02735 (D3H65_01295), as in step 6 of reaction sequence 10.
Step 9: meso-2,6-Diaminoheptanedioate <=> L-Lysine. Reaction R00451 (lysA), as in step 7 of reaction sequence 10.

Reaction sequence 54 (genes listed for only part of it)
Step 1: L-Aspartate <=> 4-Phospho-L-aspartate. Reaction R00480 (D3H65_11375, D3H65_16535, D3H65_29100), as in step 1 of reaction sequence 10.
Step 2: 4-Phospho-L-aspartate <=> L-Aspartate 4-semialdehyde. Reaction R02291 (D3H65_24295), as in step 2 of reaction sequence 10.
Step 3: L-Aspartate 4-semialdehyde <=> L-Homoserine. Reaction R01773 (D3H65_29115, D3H65_29100), as in step 3 of reaction sequence 15. Alternatively: Reaction R01775 (D3H65_29115, D3H65_29100), as in step 3 of reaction sequence 15.
Step 4: L-Homoserine <=> O-Succinyl-L-homoserine. Succinyl-CoA + L-Homoserine <=> CoA + O-Succinyl-L-homoserine (R01777, EC 2.3.1.46). Catalysed by homoserine O-acetyltransferase/O-succinyltransferase: metX (D3H65_05555), metX (D3H65_19920).
Step 5: O-Succinyl-L-homoserine <=> L-Cystathionine. Reaction R03260. No gene is listed for this step.
Step 6: From the product of step 3: L-Homoserine <=> O-Phospho-L-homoserine. Reaction R01771 (D3H65_29105), as in step 4 of reaction sequence 15.
Step 7: O-Phospho-L-homoserine <=> L-Cystathionine. Reaction R13363. No gene is listed for this step.
Step 8: L-Cystathionine <=> L-Homocysteine. L-Cystathionine + H2O <=> L-Homocysteine + Ammonia + Pyruvate (R01286, EC 4.4.1.13). Catalysed by cysteine-S-conjugate beta-lyase: D3H65_29120.
Step 9: L-Homocysteine <=> L-Methionine. 5-Methyltetrahydrofolate + L-Homocysteine <=> Tetrahydrofolate + L-Methionine (R00946, EC 2.1.1.13). Catalysed by 5-methyltetrahydrofolate--homocysteine methyltransferase: D3H65_21350, D3H65_21355. Alternatively: 5-Methyltetrahydropteroyltri-L-glutamate + L-Homocysteine <=> Tetrahydropteroyltri-L-glutamate + L-Methionine (R04405, EC 2.1.1.14). Catalysed by 5-methyltetrahydropteroyltriglutamate--homocysteine methyltransferase: D3H65_10070.

Reaction sequence 55 (genes listed for only part of it)
Step 1: GTP <=> 2,5-Diamino-6-(5-phospho-D-ribosylamino)pyrimidin-4(3H)-one. GTP + 4 H2O <=> Formate + 2,5-Diamino-6-(5-phospho-D-ribosylamino)pyrimidin-4(3H)-one + 2 Orthophosphate (R00425, EC 3.5.4.25). Catalysed by 3,4-dihydroxy 2-butanone 4-phosphate synthase / GTP cyclohydrolase II: D3H65_31830.
Step 2: 2,5-Diamino-6-(5-phospho-D-ribosylamino)pyrimidin-4(3H)-one <=> 5-Amino-6-(5'-phosphoribosylamino)uracil. 2,5-Diamino-6-(5-phospho-D-ribosylamino)pyrimidin-4(3H)-one + H2O <=> 5-Amino-6-(5'-phosphoribosylamino)uracil + Ammonia (R03459, EC 3.5.4.26). Catalysed by diaminohydroxyphosphoribosylaminopyrimidine deaminase / 5-amino-6-(5-phosphoribosylamino)uracil reductase: ribD (D3H65_30570).
Step 3: 5-Amino-6-(5'-phosphoribosylamino)uracil <=> 5-Amino-6-(5'-phospho-D-ribitylamino)uracil. 5-Amino-6-(5'-phospho-D-ribitylamino)uracil + NADP+ <=> 5-Amino-6-(5'-phosphoribosylamino)uracil + NADPH + H+ (R03458, EC 1.1.1.193). Catalysed by diaminohydroxyphosphoribosylaminopyrimidine deaminase / 5-amino-6-(5-phosphoribosylamino)uracil reductase: ribD.
Step 4: 5-Amino-6-(5'-phospho-D-ribitylamino)uracil <=> 5-Amino-6-(1-D-ribitylamino)uracil. Reaction R07280. No gene is listed for this step.
Step 5: New starting compound: D-Ribulose 5-phosphate <=> L-3,4-Dihydroxybutan-2-one 4-phosphate. D-Ribulose 5-phosphate <=> L-3,4-Dihydroxybutan-2-one 4-phosphate + Formate (R07281, EC 4.1.99.12). Catalysed by 3,4-dihydroxy 2-butanone 4-phosphate synthase / GTP cyclohydrolase II: D3H65_31830.
Step 6: 5-Amino-6-(1-D-ribitylamino)uracil + L-3,4-Dihydroxybutan-2-one 4-phosphate <=> 6,7-Dimethyl-8-(D-ribityl)lumazine. 5-Amino-6-(1-D-ribitylamino)uracil + L-3,4-Dihydroxybutan-2-one 4-phosphate <=> 6,7-Dimethyl-8-(D-ribityl)lumazine + 2 H2O + Orthophosphate (R04457, EC 2.5.1.78). Catalysed by 6,7-dimethyl-8-ribityllumazine synthase: D3H65_10905.
Step 7: 6,7-Dimethyl-8-(D-ribityl)lumazine <=> Riboflavin. 2 6,7-Dimethyl-8-(D-ribityl)lumazine <=> Riboflavin + 5-Amino-6-(1-D-ribitylamino)uracil (R00066, EC 2.5.1.9). Catalysed by riboflavin synthase: D3H65_16230.
Step 8: Riboflavin <=> FMN. ATP + Riboflavin <=> ADP + FMN (R00549, EC 2.7.1.26). Catalysed by riboflavin kinase / FMN adenylyltransferase: D3H65_13800.
Step 9: FMN <=> FAD. ATP + FMN <=> Diphosphate + FAD (R00161, EC 2.7.7.2). Catalysed by riboflavin kinase / FMN adenylyltransferase: D3H65_13800.

Reaction sequence 56 (genes listed for only part of it)
Step 1: Cob(II)yrinate a,c diamide <=> Adenosyl cobyrinate a,c diamide. 2 ATP + 2 Cob(II)yrinate a,c diamide + [Reduced NADPH---hemoprotein reductase] <=> 2 Triphosphate + 2 Adenosyl cobyrinate a,c diamide + [Oxidized NADPH---hemoprotein reductase] (R12184, EC 2.5.1.17). Catalysed by cob(I)alamin adenosyltransferase: D3H65_27890.
Step 2: Adenosyl cobyrinate a,c diamide <=> Adenosyl cobyrinate hexaamide. Reaction R05225. No gene is listed for this step.
Step 3: Adenosyl cobyrinate hexaamide <=> Adenosyl cobinamide. Reaction R07302. No gene is listed for this step.
Step 4: Adenosyl cobinamide <=> Adenosyl cobinamide phosphate. Adenosyl cobinamide + ATP <=> Adenosyl cobinamide phosphate + ADP (R05221, EC 2.7.1.156). Catalysed by adenosylcobinamide kinase / adenosylcobinamide-phosphate guanylyltransferase: D3H65_26015. Alternatively: Adenosyl cobinamide + GTP <=> Adenosyl cobinamide phosphate + GDP (R06558, EC 2.7.1.156). Catalysed by adenosylcobinamide kinase / adenosylcobinamide-phosphate guanylyltransferase: D3H65_26015.
Step 5: Adenosyl cobinamide phosphate <=> Adenosine-GDP-cobinamide. Adenosyl cobinamide phosphate + GTP <=> Adenosine-GDP-cobinamide + Diphosphate (R05222, EC 2.7.7.62). Catalysed by adenosylcobinamide kinase / adenosylcobinamide-phosphate guanylyltransferase: D3H65_26015.
Step 6: New starting compound: Dimethylbenzimidazole <=> N1-(5-Phospho-alpha-D-ribosyl)-5,6-dimethylbenzimidazole. Nicotinate D-ribonucleotide + Dimethylbenzimidazole <=> Nicotinate + N1-(5-Phospho-alpha-D-ribosyl)-5,6-dimethylbenzimidazole + H+ (R04148, EC 2.4.2.21). Catalysed by nicotinate-nucleotide--dimethylbenzimidazole phosphoribosyltransferase: cobT (D3H65_26005).
Step 7: N1-(5-Phospho-alpha-D-ribosyl)-5,6-dimethylbenzimidazole <=> alpha-Ribazole. N1-(5-Phospho-alpha-D-ribosyl)-5,6-dimethylbenzimidazole + H2O <=> alpha-Ribazole + Orthophosphate (R04594, EC 3.1.3.73). Catalysed by alpha-ribazole phosphatase: cobC (D3H65_25995).
Step 8: Adenosine-GDP-cobinamide + alpha-Ribazole <=> Cobamide coenzyme. Cobamide coenzyme + GMP <=> Adenosine-GDP-cobinamide + alpha-Ribazole (R05223, EC 2.7.8.26). Catalysed by adenosylcobinamide-GDP ribazoletransferase: D3H65_26000.

Reaction sequence 57 (genes listed for only part of it)
Step 1: L-Glutamate <=> N-Acetyl-L-glutamate. Reaction R00259 (D3H65_00550), as in step 1 of reaction sequence 19.
Step 2: N-Acetyl-L-glutamate <=> N-Acetyl-L-glutamate 5-phosphate. Reaction R02649 (argB), as in step 2 of reaction sequence 19.
Step 3: N-Acetyl-L-glutamate 5-phosphate <=> N-Acetyl-L-glutamate 5-semialdehyde. Reaction R03443 (D3H65_20705), as in step 3 of reaction sequence 19.
Step 4: N-Acetyl-L-glutamate 5-semialdehyde <=> N-Acetylornithine. Reaction R02283 (D3H65_20710), as in step 4 of reaction sequence 19.
Step 5: N-Acetylornithine + Carbamoyl phosphate <=> N-Acetyl-L-citrulline. Reaction R07245. No gene is listed for this step.
Step 6: N-Acetyl-L-citrulline <=> L-Citrulline. N-Acetyl-L-citrulline + H2O <=> Acetate + L-Citrulline (R09107, EC 3.5.1.16). Catalysed by acetylornithine deacetylase: D3H65_20725.
Step 7: L-Citrulline + L-Aspartate <=> N-(L-Arginino)succinate. ATP + L-Citrulline + L-Aspartate <=> AMP + Diphosphate + N-(L-Arginino)succinate (R01954, EC 6.3.4.5). Catalysed by argininosuccinate synthase: D3H65_20700.
Step 8: N-(L-Arginino)succinate <=> L-Arginine + Fumarate. N-(L-Arginino)succinate <=> Fumarate + L-Arginine (R01086, EC 4.3.2.1). Catalysed by argininosuccinate lyase: argH (D3H65_20730).

Reaction sequence 58 (genes listed for only part of it)
Step 1: Phenylacetic acid <=> Phenylacetyl-CoA. Reaction R02539. No gene is listed for this step.
Step 2: Phenylacetyl-CoA <=> 2-(1,2-Epoxy-1,2-dihydrophenyl)acetyl-CoA. Phenylacetyl-CoA + Oxygen + NADPH + H+ <=> 2-(1,2-Epoxy-1,2-dihydrophenyl)acetyl-CoA + H2O + NADP+ (R09838, EC 1.14.13.149). Catalysed by ring-1,2-phenylacetyl-CoA epoxidase subunit PaaA: D3H65_24180; ring-1,2-phenylacetyl-CoA epoxidase subunit PaaB: D3H65_24185; ring-1,2-phenylacetyl-CoA epoxidase subunit PaaC: paaI (D3H65_24190); ring-1,2-phenylacetyl-CoA epoxidase subunit PaaD: paaJ (D3H65_24195); ring-1,2-phenylacetyl-CoA epoxidase subunit PaaE: D3H65_11225, paaK (D3H65_24320).
Step 3: 2-(1,2-Epoxy-1,2-dihydrophenyl)acetyl-CoA <=> 2-Oxepin-2(3H)-ylideneacetyl-CoA (R09837, EC 5.3.3.18). Catalysed by 2-(1,2-epoxy-1,2-dihydrophenyl)acetyl-CoA isomerase: D3H65_24200.
Step 4: 2-Oxepin-2(3H)-ylideneacetyl-CoA <=> 3-Oxo-5,6-dehydrosuberyl-CoA semialdehyde. 2-Oxepin-2(3H)-ylideneacetyl-CoA + H2O <=> 3-Oxo-5,6-dehydrosuberyl-CoA semialdehyde (R09836, EC 3.3.2.12). Catalysed by oxepin-CoA hydrolase / 3-oxo-5,6-dehydrosuberyl-CoA semialdehyde dehydrogenase: paaZ (D3H65_24535).
Step 5: 3-Oxo-5,6-dehydrosuberyl-CoA semialdehyde <=> 3-Oxo-5,6-dehydrosuberyl-CoA. 3-Oxo-5,6-dehydrosuberyl-CoA semialdehyde + NADP+ + H2O <=> 3-Oxo-5,6-dehydrosuberyl-CoA + NADPH + H+ (R09820, EC 1.2.1.91). Catalysed by oxepin-CoA hydrolase / 3-oxo-5,6-dehydrosuberyl-CoA semialdehyde dehydrogenase: paaZ.
Step 6: 3-Oxo-5,6-dehydrosuberyl-CoA <=> 5-Carboxy-2-pentenoyl-CoA. 3-Oxo-5,6-dehydrosuberyl-CoA + CoA <=> 5-Carboxy-2-pentenoyl-CoA + Acetyl-CoA (R09839, EC 2.3.1.223). Catalysed by 2-(1,2-epoxy-1,2-dihydrophenyl)acetyl-CoA isomerase: D3H65_24200.
Step 7: 5-Carboxy-2-pentenoyl-CoA <=> (3S)-3-Hydroxyadipyl-CoA. Reaction R06942. No gene is listed for this step.
Step 8: (3S)-3-Hydroxyadipyl-CoA <=> 3-Oxoadipyl-CoA. (3S)-3-Hydroxyadipyl-CoA + NAD+ <=> 3-Oxoadipyl-CoA + NADH + H+ (R06941, EC 1.1.1.157). Catalysed by 3-hydroxybutyryl-CoA dehydrogenase: D3H65_21530, D3H65_24935, D3H65_30580.
Step 9: 3-Oxoadipyl-CoA <=> Succinyl-CoA. Succinyl-CoA + Acetyl-CoA <=> CoA + 3-Oxoadipyl-CoA (R00829, EC 2.3.1.16). Catalysed by acetyl-CoA acyltransferase: D3H65_27320.

Reaction sequence 59
Step 1: L-Glutamine <=> Carbamoyl phosphate. 2 ATP + L-Glutamine + HCO3- + H2O <=> 2 ADP + Orthophosphate + L-Glutamate + Carbamoyl phosphate (R00575, EC 6.3.5.5). Catalysed by carbamoyl-phosphate synthase large subunit: D3H65_16845, D3H65_20840; carbamoyl-phosphate synthase small subunit: D3H65_31345.
Step 2: Carbamoyl phosphate <=> N-Carbamoyl-L-aspartate. Carbamoyl phosphate + L-Aspartate <=> Orthophosphate + N-Carbamoyl-L-aspartate (R01397, EC 2.1.3.2). Catalysed by aspartate carbamoyltransferase catalytic subunit: D3H65_13505.
Step 3: N-Carbamoyl-L-aspartate <=> (S)-Dihydroorotate. (S)-Dihydroorotate + H2O <=> N-Carbamoyl-L-aspartate (R01993, EC 3.5.2.3). Catalysed by dihydroorotase: D3H65_10765, D3H65_27450, D3H65_30345.
Step 4: (S)-Dihydroorotate <=> Orotate. (S)-Dihydroorotate + Quinone <=> Orotate + Hydroquinone (R01868, EC 1.3.5.2). Catalysed by dihydroorotate dehydrogenase: D3H65_27315.
Step 5: Orotate + 5-Phospho-alpha-D-ribose 1-diphosphate <=> Orotidine 5'-phosphate. Orotidine 5'-phosphate + Diphosphate <=> Orotate + 5-Phospho-alpha-D-ribose 1-diphosphate (R01870, EC 2.4.2.10). Catalysed by orotate phosphoribosyltransferase: D3H65_13480.
Step 6: Orotidine 5'-phosphate <=> UMP. Orotidine 5'-phosphate <=> UMP + CO2 (R00965, EC 4.1.1.23). Catalysed by orotidine-5'-phosphate decarboxylase: pyrF (D3H65_30725).

Reaction sequence 60 (genes listed for only part of it)
Step 1: Malonyl-[acyl-carrier protein] <=> Malonyl-[acp] methyl ester. Reaction R09543. No gene is listed for this step.
Step 2: Malonyl-[acp] methyl ester <=> 3-Ketoglutaryl-[acp] methyl ester. Malonyl-[acp] methyl ester + Malonyl-[acyl-carrier protein] <=> 3-Ketoglutaryl-[acp] methyl ester + CO2 + Acyl-carrier protein (R10115, EC 2.3.1.179). Catalysed by 3-oxoacyl-[acyl-carrier-protein] synthase II: fabF.
Step 3: 3-Ketoglutaryl-[acp] methyl ester <=> 3-Hydroxyglutaryl-[acp] methyl ester. 3-Ketoglutaryl-[acp] methyl ester + NADPH + H+ <=> 3-Hydroxyglutaryl-[acp] methyl ester + NADP+ (R10116, EC 1.1.1.100). Catalysed by 3-oxoacyl-[acyl-carrier protein] reductase: D3H65_00285, D3H65_19200, fabG, D3H65_30710.
Step 4: 3-Hydroxyglutaryl-[acp] methyl ester <=> Enoylglutaryl-[acp] methyl ester. Reaction R10117. No gene is listed for this step.
Step 5: Enoylglutaryl-[acp] methyl ester <=> Glutaryl-[acp] methyl ester. Enoylglutaryl-[acp] methyl ester + NADPH + H+ <=> Glutaryl-[acp] methyl ester + NADP+ (R10118, EC 1.3.1.10). Catalysed by enoyl-[acyl-carrier protein] reductase I: D3H65_27875.
Step 6: Glutaryl-[acp] methyl ester <=> 3-Ketopimeloyl-[acp] methyl ester. Glutaryl-[acp] methyl ester + Malonyl-[acyl-carrier protein] <=> 3-Ketopimeloyl-[acp] methyl ester + CO2 + Acyl-carrier protein (R10119, EC 2.3.1.179). Catalysed by 3-oxoacyl-[acyl-carrier-protein] synthase II: fabF.

Name of this pathway: Metabolic pathways - Paraflavitalea soli
KEGG pathway pseg01100
